One subsystem of bin58.mdl (vicru93/Community-scale-metabolic-modelling-in-AD), a genome-scale metabolic model of an organism or community that the file does not name: 4 reactions and 6 genes.
The model file names no subsystems; reactions are grouped by the subsystem or pathway that their identifiers have in BiGG, VMH, KEGG or MetaCyc, so a group may be only a fragment of its pathway.

reaction | equation | compartment | EC | gene rule | PMID
glycine transport in/out via proton symport | Glycine [extracellular space] + H+ [extracellular space] <=> Glycine [cytosol] + H+ [cytosol] | several | 2.A.3.1.- | bin58.fa_assembly.RAST.CDS.1668_mRNA and bin58.fa_assembly.RAST.CDS.1668 | -
phosphate transport in/out via three Na+ symporter | Phosphate [extracellular space] + 3 Na+ [extracellular space] => Phosphate [cytosol] + 3 Na+ [cytosol] | several | 2.A.58.-.- | bin58.fa_assembly.RAST.CDS.1052_mRNA and bin58.fa_assembly.RAST.CDS.1769 and bin58.fa_assembly.RAST.CDS.1769_mRNA and bin58.fa_assembly.RAST.CDS.1052 | -
Thiamine transporter | H+ [extracellular space] + Thiamin [extracellular space] => H+ [cytosol] + Thiamin [cytosol] | several | - | - | -
Cobalt-ABC transport | H2O [cytosol] + ATP [cytosol] + Co2+ [extracellular space] => ADP [cytosol] + Phosphate [cytosol] + H+ [cytosol] + Co2+ [cytosol] | several | - | - | -

Genes: bin58.fa_assembly.RAST.CDS.1668_mRNA, bin58.fa_assembly.RAST.CDS.1668, bin58.fa_assembly.RAST.CDS.1052_mRNA, bin58.fa_assembly.RAST.CDS.1769, bin58.fa_assembly.RAST.CDS.1769_mRNA, bin58.fa_assembly.RAST.CDS.1052

Subsystem: Transport, extracellular